Lactobacillus ruminis strain UBA626 (Tjmoutinho/Lactobacillus): Folate biosynthesis
Organism: Ligilactobacillus ruminis
5 reactions and 3 genes.
The model file names no subsystems; reactions are grouped by the subsystem or pathway that their identifiers have in BiGG, VMH, KEGG or MetaCyc, so a group may be only a fragment of its pathway.

reaction | equation | compartment | EC | gene rule | PMID
rxn02201_c: 2-amino-4-hydroxy-6-hydroxymethyl-7,8-dihydropteridine-diphosphate:4-aminobenzoate 2-amino-4-hydroxydihydropteridine-6-methenyltransferase | ABEE + 2-Amino-4-hydroxy-6-hydroxymethyl-7-8-dihydropteridinediphosphate => PPi + H+ + Dihydropteroate | cytosol | 2.5.1.15 | 1623_._17_._peg_._1171 | -
rxn02200_c: 2-amino-4-hydroxy-6-hydroxymethyl-7,8-dihydropteridine:4-aminobenzoate 2-amino-4-hydroxydihydropteridine-6-methenyltransferase | ABEE + 6-hydroxymethyl dihydropterin <=> H2O + Dihydropteroate | cytosol | 2.5.1.15 | 1623_._17_._peg_._1171 | -
rxn01603_c: 7,8-dihydropteroate:L-glutamate ligase (ADP-forming) | ATP + L-Glutamate + Dihydropteroate => ADP + Phosphate + H+ + Dihydrofolate | cytosol | 6.3.2.12, 6.3.2.17 | 1623_._17_._peg_._1558 and 1623_._17_._peg_._1558 | -
rxn01257_c: chorismate:L-glutamine aminotransferase | L-Glutamine + Chorismate <=> L-Glutamate + ADC | cytosol | 2.6.1.85 | 1623_._17_._peg_._43 | -
rxn00689_c: Tetrahydrofolate:L-glutamate gamma-ligase (ADP-forming) | ATP + L-Glutamate + Tetrahydrofolate => ADP + Phosphate + H+ + THF-L-glutamate | cytosol | 6.3.2.17 | 1623_._17_._peg_._1558 and 1623_._17_._peg_._1558 | -